Lipopolysaccharide Biosynthesis / Recycling in Odoribacter splanchnicus DSM 20712 DSM 220712
Subsystem of EMBL GEMs Odoribacter splanchnicus DSM 20712 DSM 220712, a genome-scale metabolic model of Odoribacter splanchnicus DSM 20712 DSM 220712. It holds 56 reactions and 28 genes.
The model file names no subsystems; reactions are grouped by the subsystem or pathway that their identifiers have in BiGG, VMH, KEGG or MetaCyc, so a group may be only a fragment of its pathway.

reaction | equation | compartment | EC | gene rule | PMID
KDOPS: 3-deoxy -D-manno-octulosonic -acid 8-phosphate synthase | D-Arabinose 5-phosphate + H2O + Phosphoenolpyruvate -> 3-Deoxy-D-manno-octulosonate 8-phosphate + Phosphate | cytosol | 2.5.1.55 | kdsA | -
KDOPP: 3-deoxy-manno-octulosonate-8-phosphatase | H2O + 3-Deoxy-D-manno-octulosonate 8-phosphate -> 3-Deoxy-D-manno-2-octulosonate + Phosphate | cytosol | 3.1.3.45 | CKW01_RS03455 | -
KDOCT2: 3-deoxy-manno-octulosonate cytidylyltransferase | CTP + 3-Deoxy-D-manno-2-octulosonate -> CMP-3-deoxy-D-manno-octulosonate + Diphosphate | cytosol | 2.7.7.38 | kdsB | -
MOAT: 3-deoxy-D-manno-octulosonic acid transferase | CMP-3-deoxy-D-manno-octulosonate + 2,3,2'3'-Tetrakis(beta-hydroxymyristoyl)-D-glucosaminyl-1,6-beta-D-glucosamine 1,4'-bisphosphate -> CMP + H+ + KDO-lipid IV(A) | cytosol | 2.4.99.12 | CKW01_RS11270 | -
MOAT2: 3-deoxy-D-manno-octulosonic acid transferase | CMP-3-deoxy-D-manno-octulosonate + KDO-lipid IV(A) -> CMP + H+ + KDO(2)-lipid IV(A) | cytosol | 2.4.99.13 | CKW01_RS11270 | -
EDTXS1: Endotoxin Synthesis (lauroyl transferase) | Dodecanoyl-ACP (n-C12:0ACP) + KDO(2)-lipid IV(A) -> Acyl carrier protein + KDO(2)-lipid IV(A) with laurate | cytosol | 2.3.1.241 | - | -
UAGAAT: UDP-N-acetylglucosamine acyltransferase | (R)-3-Hydroxytetradecanoyl-[acyl-carrier protein] + UDP-N-acetyl-D-glucosamine <-> Acyl carrier protein + UDP-3-O-(3-hydroxytetradecanoyl)-N-acetylglucosamine | cytosol | 2.3.1.129 | lpxA or lpxA or (lpxA and CKW01_RS15125) | -
UAGAATN: UDP-2-N-acetylglucose-2,3-diamine acyltransferase | (R)-3-Hydroxytetradecanoyl-[acyl-carrier protein] + UDP-2-N-acetylglucose-2,3-diamine <-> Acyl carrier protein + H+ + UDP-3-N-(3-hydroxytetradecanoyl)-2-N-acetylglucosediamine | cytosol | - | lpxA or lpxA | -
UHGADAN: UDP-3-N-2-N-acetylglucosediamine deacetylase | H2O + UDP-3-N-(3-hydroxytetradecanoyl)-2-N-acetylglucosediamine -> Acetate + UDP-3-N-(3-hydroxytetradecanoyl)-glucose-2,3-diamine | cytosol | - | - | -
U23GAATN: UDP-3-N-(3-hydroxymyristoyl)glucosediamine 2-N-acyltransferase | (R)-3-Hydroxytetradecanoyl-[acyl-carrier protein] + UDP-3-N-(3-hydroxytetradecanoyl)-glucose-2,3-diamine -> Acyl carrier protein + H+ + UDP-2,3-bis(3-hydroxytetradecanoyl)glucosediamine | cytosol | - | lpxD | -
LPADSSN: Lipid A disaccaride synthase (glucosediaminyl) | 2,3-Bis(3-hydroxytetradecanoyl)-beta-D-glucosediamine 1-phosphate + UDP-2,3-bis(3-hydroxytetradecanoyl)glucosediamine -> H+ + UDP + Lipid A Disaccharide (glucosediaminyl) | cytosol | - | lpxB | -
TDSKN: Tetraacyldisaccharide 4'kinase (glucosediaminyl) | ATP + Lipid A Disaccharide (glucosediaminyl) -> ADP + H+ + 2,3,2'3'-Tetrakis(beta-hydroxymyristoyl)-D-glucosaminyl-1,6-beta-D-glucosediaminyl 1,4'-bisphosphate | cytosol | - | lpxK | -
MOATN: 3-deoxy-D-manno-octulosonic acid transferase (glucosediaminyl) | CMP-3-deoxy-D-manno-octulosonate + 2,3,2'3'-Tetrakis(beta-hydroxymyristoyl)-D-glucosaminyl-1,6-beta-D-glucosediaminyl 1,4'-bisphosphate -> CMP + H+ + KDO-lipid IV(A) (glucosediaminyl) | cytosol | - | CKW01_RS11270 | -
MOAT2N: 3-deoxy-D-manno-octulosonic acid transferase (glucosediaminyl) | CMP-3-deoxy-D-manno-octulosonate + KDO-lipid IV(A) (glucosediaminyl) -> CMP + H+ + KDO(2)-lipid IV(A) (glucosediaminyl) | cytosol | - | CKW01_RS11270 | -
EDTXS1N: Endotoxin Synthesis (lauroyl transferase) (glucosediaminyl) | Dodecanoyl-ACP (n-C12:0ACP) + KDO(2)-lipid IV(A) (glucosediaminyl) -> Acyl carrier protein + KDO(2)-lipid IV(A) with laurate (glucosediaminyl) | cytosol | - | - | -
EDTXS2N: Endotoxin Synthesis (myristoyl transferase) (glucosediaminyl) | Myristoyl-ACP (n-C14:0ACP) + KDO(2)-lipid IV(A) with laurate (glucosediaminyl) -> Acyl carrier protein + KDO(2)-lipid (A) (glucosediaminyl) | cytosol | - | - | -
HEPT1N: Heptosyltransferase I (LPS core synthesis) (glucosediaminyl) | ADP-L-glycero-D-manno-heptose + KDO(2)-lipid (A) (glucosediaminyl) -> ADP + H+ + Heptosyl-kdo2-lipidA (glucosediaminyl) | cytosol | - | - | -
HEPT2N: Heptosyltransferase II (LPS core synthesis) (glucosediaminyl) | ADP-L-glycero-D-manno-heptose + Heptosyl-kdo2-lipidA (glucosediaminyl) -> ADP + H+ + Heptosyl-heptosyl-kdo2-lipidA (glucosediaminyl) | cytosol | - | CKW01_RS18135 | -
GLCTR4N: Glucosyltransferase (LPS core synthesis) (glucosediamine) (glucosyl-(1->4Hep1)-heptosyl-(1->3)-heptosyl-(1->5)-kdo2-lipidA) | UDPglucose + Heptosyl-heptosyl-kdo2-lipidA (glucosediaminyl) -> H+ + UDP + Glucosyl-heptosyl-heptosyl-kdo2-lipidA (glucosediamine) | cytosol | - | CKW01_RS18100 | -
HEPT5N: Heptosyltransferase (LPS core synthesis) (glucosediamine) (heptosyl-(1->3Hep2)-glucosyl-(1->4Hep1)-heptosyl-(1->3)-heptosyl-(1->5)-kdo2-lipidA) | ADP-L-glycero-D-manno-heptose + Glucosyl-heptosyl-heptosyl-kdo2-lipidA (glucosediamine) -> ADP + H+ + Heptosyl-glucosyl-heptosyl-heptosyl-kdo2-lipidA (glucosediamine) | cytosol | - | - | -
GM2LIPAabcpp: Geobacter metallireucens modelified lipid A transport via ABC system (periplasm) | ATP [cytosol] + H2O [cytosol] + Heptosyl-glucosyl-heptosyl-heptosyl-kdo2-lipidA (glucosediamine) [cytosol] -> ADP [cytosol] + H+ [cytosol] + Phosphate [cytosol] + Heptosyl-glucosyl-heptosyl-heptosyl-kdo2-lipidA (glucosediamine) [periplasm] | several | - | CKW01_RS04590 | -
LA4NTGM2pp: 4-amino-4-deoxy-L-arabinotransferase (LPS lipid A modification, periplasmic face of membrane)) | Undecaprenyl phosphate-4-amino-4-deoxy-L-arabinose + Heptosyl-glucosyl-heptosyl-heptosyl-kdo2-lipidA (glucosediamine) -> Undecaprenyl phosphate + 4-Amino-4-deoxy-L-arabinose modified core oligosaccharide lipid A (G. metallireducens, variant 2) | periplasm | - | WP_049782794.1 | -
GM2LIPAabctex: G. metallireducens core lipid A transport via ABC system (periplasm to extracellular) | ATP [cytosol] + H2O [cytosol] + 4-Amino-4-deoxy-L-arabinose modified core oligosaccharide lipid A (G. metallireducens, variant 2) [periplasm] -> ADP [cytosol] + H+ [cytosol] + Phosphate [cytosol] + 4-Amino-4-deoxy-L-arabinose modified core oligosaccharide lipid A (G. metallireducens, variant 2) [extracellular space] | several | - | - | -
UDCPPtppi: Undecaprenyl phosphate transport (cytoplasm to periplasm) | Undecaprenyl phosphate [periplasm] -> Undecaprenyl phosphate [cytosol] | several | - | - | -
OGLT: Galactosyltransferase LPS O antigen biosynthesis | Undecaprenyl phosphate + UDPgalactose -> UMP + Undecaprenyl-diphosphate-galactose | cytosol | - | - | -
ORLT: Rhamnosyl transferase LPS O antigen biosynthesis | DTDP-L-rhamnose + Undecaprenyl-diphosphate-galactose -> DTDP + H+ + Undecaprenyl-diphosphate-galactose-rhamnose | cytosol | - | - | -
OMLT: Mannosyl transferase LPS O antigen biosynthesis | GDP-D-mannose + Undecaprenyl-diphosphate-galactose-rhamnose -> GDP + H+ + Undecaprenyl-diphosphate-galactose-rhamnose-mannose | cytosol | - | - | -
OALT: Abequosyl transferase LPS O antigen biosynthesis | Undecaprenyl-diphosphate-galactose-rhamnose-mannose + CDP-abequose -> CDP + H+ + Undecaprenyl diphosphate galactose-rhamnose-mannose-abequose | cytosol | - | - | -
USHDN: UDP-N-2,N-3-di-(3-hydroxyacyl)glucosediamine pyrophosphatase | H2O + UDP-2,3-bis(3-hydroxytetradecanoyl)glucosediamine -> 2 H+ + UMP + 2,3-Bis(3-hydroxytetradecanoyl)-beta-D-glucosediamine 1-phosphate | cytosol | - | CKW01_RS11570 | -
UHGADA: UDP-3-O-acetylglucosamine deacetylase | H2O + UDP-3-O-(3-hydroxytetradecanoyl)-N-acetylglucosamine -> Acetate + UDP-3-O-(3-hydroxytetradecanoyl)-D-glucosamine | cytosol | 3.5.1.108 | CKW01_RS09630 | -
U23GAAT: UDP-3-O-(3-hydroxymyristoyl)glucosamine acyltransferase | (R)-3-Hydroxytetradecanoyl-[acyl-carrier protein] + UDP-3-O-(3-hydroxytetradecanoyl)-D-glucosamine -> Acyl carrier protein + H+ + UDP-2,3-bis(3-hydroxytetradecanoyl)glucosamine | cytosol | 2.3.1.191 | lpxD | -
LPADSS: Lipid A disaccaride synthase | 2,3-Bis(3-hydroxytetradecanoyl)-beta-D-glucosaminyl 1-phosphate + UDP-2,3-bis(3-hydroxytetradecanoyl)glucosamine -> H+ + Lipid A Disaccharide + UDP | cytosol | 2.4.1.182 | lpxB | -
TDSK: Tetraacyldisaccharide 4'kinase | ATP + Lipid A Disaccharide -> ADP + H+ + 2,3,2'3'-Tetrakis(beta-hydroxymyristoyl)-D-glucosaminyl-1,6-beta-D-glucosamine 1,4'-bisphosphate | cytosol | 2.7.1.130 | lpxK | -
USHD: UDP-sugar hydrolase | H2O + UDP-2,3-bis(3-hydroxytetradecanoyl)glucosamine -> 2 H+ + 2,3-Bis(3-hydroxytetradecanoyl)-beta-D-glucosaminyl 1-phosphate + UMP | cytosol | 3.6.1.54 | CKW01_RS11570 or WP_013613519.1 | -
EDTXS2: Endotoxin Synthesis (myristoyl transferase) | KDO(2)-lipid IV(A) with laurate + Myristoyl-ACP (n-C14:0ACP) -> Acyl carrier protein + KDO(2)-lipid (A) | cytosol | 2.3.1.243 | - | -
HEPT1: Heptosyltransferase I (LPS core synthesis) | ADP-L-glycero-D-manno-heptose + KDO(2)-lipid (A) -> ADP + H+ + Heptosyl-kdo2-lipidA | cytosol | 2.4 | CKW01_RS15900 | -
HEPT2: Heptosyltransferase II (LPS core synthesis) | ADP-L-glycero-D-manno-heptose + Heptosyl-kdo2-lipidA -> ADP + H+ + Heptosyl-heptosyl-kdo2-lipidA | cytosol | 2 | CKW01_RS15900 or CKW01_RS18135 | -
GLCTR4: Glucosyltransferase (LPS core synthesis) (glucosyl-(1->4Hep1)-heptosyl-(1->3)-heptosyl-(1->5)-kdo2-lipidA) | Heptosyl-heptosyl-kdo2-lipidA + UDPglucose -> H+ + UDP + Glucosyl-heptosyl-heptosyl-kdo2-lipidA | cytosol | - | CKW01_RS18100 | -
HEPT5: Heptosyltransferase (LPS core synthesis) (heptosyl-(1->3Hep2)-glucosyl-(1->4Hep1)-heptosyl-(1->3)-heptosyl-(1->5)-kdo2-lipidA) | ADP-L-glycero-D-manno-heptose + Glucosyl-heptosyl-heptosyl-kdo2-lipidA -> ADP + H+ + Heptosyl-glucosyl-heptosyl-heptosyl-kdo2-lipidA | cytosol | - | - | -
GM1LIPAabcpp: Geobacter metallireucens modelified lipid A transport via ABC system (periplasm) | ATP [cytosol] + H2O [cytosol] + Heptosyl-glucosyl-heptosyl-heptosyl-kdo2-lipidA [cytosol] -> ADP [cytosol] + H+ [cytosol] + Phosphate [cytosol] + Heptosyl-glucosyl-heptosyl-heptosyl-kdo2-lipidA [periplasm] | several | - | CKW01_RS04590 | -
LA4NTGM1pp: 4-amino-4-deoxy-L-arabinotransferase (LPS lipid A modification, periplasmic face of membrane)) | Undecaprenyl phosphate-4-amino-4-deoxy-L-arabinose + Heptosyl-glucosyl-heptosyl-heptosyl-kdo2-lipidA -> Undecaprenyl phosphate + 4-Amino-4-deoxy-L-arabinose modified core oligosaccharide lipid A (G. metallireducens, variant 1) | periplasm | - | WP_049782794.1 | -
GM1LIPAabctex: G. metallireducens core lipid A transport via ABC system (periplasm to extracellular) | ATP [cytosol] + H2O [cytosol] + 4-Amino-4-deoxy-L-arabinose modified core oligosaccharide lipid A (G. metallireducens, variant 1) [periplasm] -> ADP [cytosol] + H+ [cytosol] + Phosphate [cytosol] + 4-Amino-4-deoxy-L-arabinose modified core oligosaccharide lipid A (G. metallireducens, variant 1) [extracellular space] | several | - | - | -
LIPAabcpp: Lipid A transport via ABC system (periplasm) | ATP [cytosol] + H2O [cytosol] + KDO(2)-lipid (A) [cytosol] -> ADP [cytosol] + H+ [cytosol] + Phosphate [cytosol] + KDO(2)-lipid (A) [periplasm] | several | - | CKW01_RS04590 or CKW01_RS09780 | -
PETNT161pp: Phosphoethanolamine transferase (c-C16:1) | KDO(2)-lipid (A) + Phosphatidylethanolamine (dihexadec-9enoyl, n-C16:1) -> 1,2-Diacyl-sn-glycerol (dihexadec-9-enoyl, n-C16:1) + Phosphoethanolamine KDO(2)-lipid (A) | periplasm | - | CKW01_RS14600 | -
ENLIPAtex: Phosphoethanolamine lipid A transport via vector (periplasm to extracellular) | Phosphoethanolamine KDO(2)-lipid (A) [periplasm] -> Phosphoethanolamine KDO(2)-lipid (A) [extracellular space] | several | - | - | -
PETNT181pp: Phosphoethanolamine transferase (c-C16:1) | KDO(2)-lipid (A) + Phosphatidylethanolamine (dioctadec-11-enoyl, n-C18:1) -> 1,2-Diacyl-sn-glycerol (dioctadec-11-enoyl, n-C18:1) + Phosphoethanolamine KDO(2)-lipid (A) | periplasm | - | CKW01_RS14600 | -
S7PI: Sedoheptulose 7-phosphate isomerase | Sedoheptulose 7-phosphate -> D-Glycero-D-manno-heptose 7-phosphate | cytosol | 5.3.1.28 | lpcA | -
GMHEPK: D-glycero-D-manno-heptose 7-phosphate kinase | ATP + D-Glycero-D-manno-heptose 7-phosphate -> ADP + D-Glycero-D-manno-heptose 1,7-bisphosphate + H+ | cytosol | - | zupT or rfaE1 | -
GMHEPPA: D-glycero-D-manno-heptose 1,7-bisphosphate phosphatase | D-Glycero-D-manno-heptose 1,7-bisphosphate + H2O -> D-Glycero-D-manno-heptose 1-phosphate + Phosphate | cytosol | - | CKW01_RS03245 | -
GMHEPAT: D-glycero-D-manno-hepose 1-phosphate adenyltransferase | ATP + D-Glycero-D-manno-heptose 1-phosphate + H+ -> ADP-D-glycero-D-manno-heptose + Diphosphate | cytosol | 2.7.7.70 | zupT or rfaE1 | -
AGMHE: ADP-D-glycero-D-manno-heptose epimerase | ADP-D-glycero-D-manno-heptose -> ADP-L-glycero-D-manno-heptose | cytosol | 5.1.3.20 | - | -
UACGAMDH: UDP-N-acetylglucosamine 3-dehydrogenase, NAD-dependent | NAD+ + UDP-N-acetyl-D-glucosamine <-> H+ + NADH + UDP-2-acetamido-2-deoxy-alpha-D-ribo-hexopyranos-3-ulose | cytosol | - | CKW01_RS14095 | -
UACGAMOAT: UDP-2-acetamido-2-deoxy-alpha-D-ribo-hexopyranos-3-ulose 3-aminotransferase | L-Glutamate + UDP-2-acetamido-2-deoxy-alpha-D-ribo-hexopyranos-3-ulose <-> 2-Oxoglutarate + UDP-2-N-acetylglucose-2,3-diamine | cytosol | - | CKW01_RS04805 | -
UDPKAAT: UDP-4''-ketopentose:UDP-4-amino-4-deoxy-L-arabinose aminotransferase | L-Glutamate + UDP-4-keto-pyranose <-> 2-Oxoglutarate + Uridine 5''-diphospho-{beta}-4-deoxy-4-amino-L-arabinose | cytosol | 2.6.1.87 | pseC or CKW01_RS04710 or CKW01_RS04895 | -
UDPGDC: UDP-glucuronate C-4'' decarboxylase | NAD+ + UDP-D-glucuronate -> CO2 + NADH + UDP-4-keto-pyranose | cytosol | 1.1.1.305 | - | -
ULA4Ntppi: Transport (cytoplasm to periplasm) | Undecaprenyl phosphate-4-amino-4-deoxy-L-arabinose [cytosol] -> Undecaprenyl phosphate-4-amino-4-deoxy-L-arabinose [periplasm] | several | - | - | -

Genes: CKW01_RS18100, CKW01_RS04590, zupT, rfaE1, CKW01_RS03245, CKW01_RS15900, CKW01_RS18135, kdsB, CKW01_RS03455, kdsA, WP_049782794.1, CKW01_RS09780, lpxB, CKW01_RS11270, CKW01_RS14600, lpcA, lpxK, lpxD, CKW01_RS14095, CKW01_RS04805, lpxA, CKW01_RS15125, pseC, CKW01_RS04710, CKW01_RS04895, CKW01_RS09630, CKW01_RS11570, WP_013613519.1